filtered-Reactions.tbl (DriesClose/Validation-PaRMMoSaHN): 4-aminobutanoate degradation V
Organism: an organism or community that the file does not name
11 reactions and 17 genes.

1. beta-alanine:2-oxoglutarate aminotransferase (rxn00657_c0), EC 2.6.1.19
   2-Oxoglutarate + beta-Alanine <=> L-Glutamate + 3-Oxopropanoate  (cytosol)
   Genes: HFBJIN_10025 or HFBJIN_22345

2. 4-Aminobutanoate:2-oxoglutarate aminotransferase (rxn01204_c0), EC 2.6.1.19
   2-Oxoglutarate + GABA <=> L-Glutamate + 4-Oxobutanoate  (cytosol)
   Genes: HFBJIN_22345

3. 4-Hydroxybutanoate:NAD+ oxidoreductase (rxn01201_c0), EC 1.1.1.61
   NAD + 4-Hydroxybutanoate <=> H+ + NADH + 4-Oxobutanoate  (cytosol)
   Genes: HFBJIN_25255

4. 4-hydroxybutanoyl-CoA hydro-lyase (rxn03642_c0), EC 4.2.1.120
   4-Hydroxybutyryl-CoA => H2O + 3-Butenoyl-CoA  (cytosol)
   Genes: HFBJIN_10925

5. 4-hydroxybutanoyl-CoA dehydratase (rxn43573_c0), EC 4.2.1.120
   4-Hydroxybutyryl-CoA => H2O + Crotonyl-CoA  (cytosol)
   Genes: HFBJIN_10925

6. Butyryl-CoA dehydrogenase (Etf complex) (rxn90001_c0), EC 1.3.1.109
   2 NADH + Crotonyl-CoA + 2 Oxidizedferredoxin => 2 NAD + Butyryl-CoA + 2 Reducedferredoxin  (cytosol)
   Genes: HFBJIN_01670 or HFBJIN_01735 or HFBJIN_10570 or HFBJIN_14935

7. Butanoyl-CoA:acetate CoA-transferase (rxn00875_c0), EC 2.8.3.1, 2.8.3.8
   Acetate + Butyryl-CoA <=> Acetyl-CoA + Butyrate  (cytosol)
   Genes: (HFBJIN_10585 or HFBJIN_13685 or HFBJIN_17070 or HFBJIN_17395 or HFBJIN_19550 or HFBJIN_23095) and (HFBJIN_13680 or HFBJIN_15120 or HFBJIN_19625)

8. Acetoacetyl-CoA:acetate CoA-transferase (rxn00990_c0), EC 2.8.3.1, 2.8.3.8
   Acetoacetyl-CoA + Acetate <=> Acetyl-CoA + Acetoacetate  (cytosol)
   Genes: (HFBJIN_10585 or HFBJIN_13685 or HFBJIN_17070 or HFBJIN_17395 or HFBJIN_19550 or HFBJIN_23095) and (HFBJIN_13680 or HFBJIN_15120 or HFBJIN_19625)

9. 3-hydroxy-5-oxohexanoyl-CoA:acetate CoA-transferase (rxn07623_c0), EC 2.8.3.1, 2.8.3.8
   H+ + Acetyl-CoA + 3-Hydroxy-5-oxohexanoate <=> Acetate + 3-Hydroxy-5-oxohexanoyl-CoA  (cytosol)
   Genes: (HFBJIN_10585 or HFBJIN_13685 or HFBJIN_17070 or HFBJIN_17395 or HFBJIN_19550 or HFBJIN_23095) and (HFBJIN_13680 or HFBJIN_15120 or HFBJIN_19625)

10. Acyl-CoA:acetate CoA-transferase (rxn05833_c0), EC 2.8.3.1, 2.8.3.8
   Acetate + Acyl-CoA => H+ + Acetyl-CoA + Alkanate  (cytosol)
   Genes: (HFBJIN_10585 or HFBJIN_13685 or HFBJIN_17070 or HFBJIN_17395 or HFBJIN_19550 or HFBJIN_23095) and (HFBJIN_13680 or HFBJIN_15120 or HFBJIN_19625)

11. Acetyl-CoA:hexanoate-CoA transferase (rxn08733_c0), EC 2.8.3.1, 2.8.3.8
   Acetyl-CoA + Hexanoate <=> Acetate + Hexanoyl-CoA  (cytosol)
   Genes: (HFBJIN_10585 or HFBJIN_13685 or HFBJIN_17070 or HFBJIN_17395 or HFBJIN_19550 or HFBJIN_23095) and (HFBJIN_13680 or HFBJIN_15120 or HFBJIN_19625)